# Cardiolipin Biosynthesis CL(14:0/18:0/18:0/22:1(9Z)) (SMP0008381, PW009239)

Organism: Saccharomyces cerevisiae
Category: Metabolic

## Description
The biosynthesis of cardiolipin (CL) begins in the endoplasmic reticulum. Glycerone phosphate interacts with an NADPH resulting in the release of NADP and glycerol 3-phosphate. Glycerol 3-phosphate reacts with glycerol-3-phosphate O-acyltransferase resulting in the release of 1-acyl-sn-glycerol 3-phosphate (lysophosphatidic acid or LysoPA). The resulting compound reacts with an acyl-CoA via lysophosphatidate acyltransferase, resulting in the release of a phosphatidic acid (PA or 1,2-diacyl-sn-glycerol 3-phosphate). Phosphatidic acid is transported to the mitochondrial outer membrane. Once in, it gets transported into the mitochondrial inner membrane. The phosphatidic acid reacts with cytidine triphosphate through a phosphatidate cytidyltransferase resulting in the release of a CDP-diacylglycerol (CDP-DG). The resulting compound reacts with a glycerol 3-phosphate through a CDP-diacylglycerol-glycerol-3-phosphate 3-phosphatidyltransferase resulting in the release of cytidine monophosphate and phosphatidylglycerophosphate (PGP). PGP reacts with phosphatidylglycerophosphatase GEP4 resulting in the release of phosphatidylglycerol (PG). PG reacts with a CDP-DG through a cardiolipin synthase resulting in the release of CL and cytidine monophosphate. Cardiolipin remodelling begins with the removal of an acyl chain to form 1-monolysocardiolipin (1-MLCL) via the lipase Cld1p. This is followed by the enzyme Taz1p transferring an acyl chain from a phospholipid (e.g. phosphatidylcholine) to reform cardiolipin.

## Proteins
Glycerol-3-phosphate O-acyltransferase 2 (GPT2, P36148); Glycerol-3-phosphate O-acyltransferase 1 (SCT1, P32784); acyl-CoA:lyso-phospholipid acyltransferase (ALE1, Q08548); Probable 1-acyl-sn-glycerol-3-phosphate acyltransferase (SLC1, P33333); Lipase 4 (TGL4, P36165); Lysophosphatidic acid:oleoyl-CoA acyltransferase 1 (LOA1, Q06508); Lipase 5 (TGL5, Q12043); CDP-diacylglycerol--glycerol-3-phosphate 3-phosphatidyltransferase (PGS1, P25578); Phosphatidate cytidylyltransferase, mitochondrial (TAM41, P53230); Phosphatidylglycerophosphatase GEP4, mitochondrial (GEP4, P38812); Protein UPS1, mitochondrial (UPS1, Q05776); Mitochondrial distribution and morphology protein 34 (MDM34, P53083); Phosphatidate cytidylyltransferase (CDS1, P38221); Mitochondrial distribution and morphology protein 35 (MDM35, O60200); Maintenance of mitochondrial morphology protein 1 (MMM1, P41800); Mitochondrial distribution and morphology protein 10 (MDM10, P18409); Mitochondrial distribution and morphology protein 12 (MDM12, Q92328); Cardiolipin synthase (CMP-forming) (CRD1, Q07560); lipase Cldp1 (CENPK1137D_3078, N1P9W4); transacylase Taz1p (CENPK1137D_1833, N1NWI7)

## Metabolites
(2E)-Hexadecenoyl-CoA; 1-MLCL(0:0/14:0/18:0/18:0); 1-palmitoylglycerol 3-phosphate; 2-MLCL(14:0/18:0/18:0/0:0); CDP-DG(14:0/18:0); CDP-DG(18:0/22:1(9Z)); CL(14:0/18:0/18:0/22:1(9Z)); Coenzyme A; Cytidine monophosphate; Cytidine triphosphate; Glycerol 3-phosphate; Glycerone phosphate; Hydrogen Ion; NADP; NADPH; PA(14:0/18:0); PG(14:0/18:0); PGP(14:0/18:0); Palmityl-CoA; Phosphate; Pyrophosphate; Water

## Steps
1. Hydrogen Ion + Glycerone phosphate + NADPH => NADP + Glycerol 3-phosphate
2. (2E)-Hexadecenoyl-CoA + Glycerol 3-phosphate => Coenzyme A + 1-palmitoylglycerol 3-phosphate; catalyst: Glycerol-3-phosphate O-acyltransferase (GPT2, SCT1)
3. Palmityl-CoA + 1-palmitoylglycerol 3-phosphate => Coenzyme A + PA(14:0/18:0); catalyst: oleoyl-CoA: lysophosphatidate acyltransferase (LOA1, ALE1, TGL4, SLC1, TGL5)
4. Transport: PA(14:0/18:0) [Mitochondrial Outer Membrane] => PA(14:0/18:0) [Inner Membrane]; transporter: Ups1/Mdm35p heterodimer (UPS1, MDM35)
5. Transport: PA(14:0/18:0) [Endoplasmic Reticulum] => PA(14:0/18:0) [Mitochondrial Outer Membrane]; transporter: ERMES COMPLEX (MMM1, MDM12, MDM10, MDM34)
6. Cytidine triphosphate + Hydrogen Ion + PA(14:0/18:0) => CDP-DG(14:0/18:0) + Pyrophosphate; catalyst: Phosphatidate cytidylyltransferase (CDS1, TAM41); EC 2.7.7.41
7. CDP-DG(14:0/18:0) + Glycerol 3-phosphate => Cytidine monophosphate + Hydrogen Ion + PGP(14:0/18:0); catalyst: CDP-diacylglycerol--glycerol-3-phosphate 3-phosphatidyltransferase (PGS1); EC 2.7.8.5
8. Water + PGP(14:0/18:0) => PG(14:0/18:0) + Phosphate; catalyst: Phosphatidylglycerophosphatase GEP4, mitochondrial (GEP4); EC 3.1.3.27
9. CDP-DG(18:0/22:1(9Z)) + PG(14:0/18:0) => Cytidine monophosphate + CL(14:0/18:0/18:0/22:1(9Z)) + Hydrogen Ion; catalyst: Cardiolipin synthase (CMP-forming) (CRD1); EC 2.7.8.41
10. CL(14:0/18:0/18:0/22:1(9Z)) => CL(14:0/18:0/18:0/22:1(9Z)) (the change is not specified)
11. CL(14:0/18:0/18:0/22:1(9Z)) => 1-MLCL(0:0/14:0/18:0/18:0); catalyst: lipase Cldp1 (CENPK1137D_3078)
12. 1-MLCL(0:0/14:0/18:0/18:0) => 2-MLCL(14:0/18:0/18:0/0:0)
13. 2-MLCL(14:0/18:0/18:0/0:0) => 2-MLCL(14:0/18:0/18:0/0:0) (the change is not specified)
14. 2-MLCL(14:0/18:0/18:0/0:0) => CL(14:0/18:0/18:0/22:1(9Z)); catalyst: transacylase Taz1p (CENPK1137D_1833)